iYLI647 (yanglu12/FBA_Analysis): Glutamate metabolism
Organism: Yarrowia lipolytica CLIB122
14 reactions and 17 genes.

reaction | equation | compartment | EC | gene rule | PMID
CSNATirp: carnitine O acetyltransferase reverse direction peroxisomal | Acetyl_CoA + L_Carnitine => Coenzyme_A + O_Acetylcarnitine | peroxisome | - | YALI0B10340g | -
P5CDm: 1 pyrroline 5 carboxylate dehydrogenase mitochondrial | 2 H2O + NAD+ + 1 Pyrroline 5 carboxylate => H + Nicotinamide adenine dinucleotide reduced + L_Glutamate | mitochondrion | 1.2.1.88, 1.5.1.12 | - | -
PGAMT: phosphoglucosamine mutase | D Glucosamine 1 phosphate <=> D Glucosamine 6 phosphate | cytoplasm | 5.4.2.10 | YALI0E29579g | -
ACGAM6PS: N acetylglucosamine 6 phosphate synthase | Acetyl_CoA + D Glucosamine 6 phosphate <=> H + N Acetyl D glucosamine 6 phosphate + Coenzyme_A | cytoplasm | 2.3.1.4 | YALI0D20152g | -
ACGAMPM: phosphoacetylglucosamine mutase | N Acetyl D glucosamine 6 phosphate <=> N Acetyl D glucosamine 1 phosphate | cytoplasm | 5.4.2.3 | YALI0E29579g | -
UDPACGLP: UDP N acetylglucosamine diphosphorylase | H + N Acetyl D glucosamine 1 phosphate + UTP <=> Diphosphate + UDP N acetyl D galactosamine | cytoplasm | 2.7.7.23 | YALI0E03146g | -
CHTNS: chitin synthase | UDP N acetyl D galactosamine => H + UDP + Chitin monomer | cytoplasm | - | (YALI0D25938g) or (YALI0B16324g) or (YALI0C24354g) or (YALI0D03179g) or (YALI0E22198g) | -
PYR5CDm: D1 pyrroline 5 carboxylate dehydrogenase mitochondrial | H2O + NADP+ + L Glutamate 5 semialdehyde => 2 H + L_Glutamate + Nicotinamide adenine dinucleotide phosphate reduced | mitochondrion | 1.5.1.12 | YALI0B09647g | -
ABTA: 4 aminobutyrate transaminase | 4_Aminobutanoate + 2_Oxoglutarate => L_Glutamate + Succinic_semialdehyde | cytoplasm | 2.6.1.19 | YALI0E18238g | -
GLUDy: glutamate dehydrogenase NADP | H2O + NADP+ + L_Glutamate <=> H + Nicotinamide adenine dinucleotide phosphate reduced + 2_Oxoglutarate + Ammonium | cytoplasm | 1.4.1.13, 1.4.1.3, 1.4.1.4 | YALI0F17820g | -
GLUSx: glutamate synthase NADH2 | H + Nicotinamide adenine dinucleotide reduced + 2_Oxoglutarate + L_Glutamine => NAD+ + 2 L_Glutamate | cytoplasm | 1.4.1.14 | YALI0B19998g | -
GLUDC: Glutamate Decarboxylase | H + L_Glutamate => CO2 + 4_Aminobutanoate | cytoplasm | 4.1.1.15 | YALI0C16753g and YALI0F08415g | -
GLUDxi: glutamate dehydrogenase NAD | H2O + NAD+ + L_Glutamate => H + Nicotinamide adenine dinucleotide reduced + 2_Oxoglutarate + Ammonium | cytoplasm | 1.4.1.2, 1.4.1.3, 1.4.1.4 | YALI0E09603g | -
SSALy: succinate semialdehyde dehydrogenase NADP | H2O + NADP+ + Succinic_semialdehyde => 2 H + Nicotinamide adenine dinucleotide phosphate reduced + Succinate | cytoplasm | 1.2.1.16, 1.2.1.79 | YALI0F26191g | -

Genes: YALI0E18238g, YALI0D20152g, YALI0E29579g, YALI0D25938g, YALI0B16324g, YALI0C24354g, YALI0D03179g, YALI0E22198g, YALI0B10340g, YALI0F17820g, YALI0C16753g, YALI0F08415g, YALI0E09603g, YALI0B19998g, YALI0B09647g, YALI0F26191g, YALI0E03146g